A KEGG organism pathway
Organism: Rickettsia monacensis (Prokaryotes > Bacteria > Alphaproteobacteria > Rickettsia)
Derived from the reference map by orthology, which does not show that the pathway is active here.

## Reaction sequence 1
(1) ADP => dADP. dADP + Thioredoxin disulfide + H2O <=> Thioredoxin + ADP (R02017, EC 1.17.4.1). Catalysed by ribonucleoside-diphosphate reductase alpha chain: nrdZ (RMONA_06880); ribonucleoside-diphosphate reductase beta chain: nrdB (RMONA_06865).
(2) dADP <=> dATP. ATP + dADP <=> ADP + dATP (R01137, EC 2.7.4.6). Catalysed by nucleoside-diphosphate kinase: ndk (RMONA_02545).
(3) New starting compound: GDP => dGDP. dGDP + Thioredoxin disulfide + H2O <=> GDP + Thioredoxin (R02019, EC 1.17.4.1). Catalysed by ribonucleoside-diphosphate reductase alpha chain: nrdZ; ribonucleoside-diphosphate reductase beta chain: nrdB.
(4) dGDP <=> dGTP. ATP + dGDP <=> ADP + dGTP (R01857, EC 2.7.4.6). Catalysed by nucleoside-diphosphate kinase: ndk.
(5) New starting compound: CDP => dCDP. dCDP + Thioredoxin disulfide + H2O <=> Thioredoxin + CDP (R02024, EC 1.17.4.1). Catalysed by ribonucleoside-diphosphate reductase alpha chain: nrdZ; ribonucleoside-diphosphate reductase beta chain: nrdB.
(6) dCDP <=> dCTP. ATP + dCDP <=> ADP + dCTP (R02326, EC 2.7.4.6). Catalysed by nucleoside-diphosphate kinase: ndk.
(7) New starting compound: UDP <=> dUDP. dUDP + Thioredoxin disulfide + H2O <=> Thioredoxin + UDP (R02018, EC 1.17.4.1). Catalysed by ribonucleoside-diphosphate reductase alpha chain: nrdZ; ribonucleoside-diphosphate reductase beta chain: nrdB.
(8) dUDP <=> dUTP. ATP + dUDP <=> ADP + dUTP (R02331, EC 2.7.4.6). Catalysed by nucleoside-diphosphate kinase: ndk.

## Reaction sequence 2
(1) UDP <=> dUDP. Reaction R02018 (nrdZ, nrdB), as in step 7 of reaction sequence 1.
(2) dUDP <=> dUTP. Reaction R02331 (ndk), as in step 8 of reaction sequence 1.
(3) dUTP => dUMP. dUTP + H2O <=> dUMP + Diphosphate (R02100, EC 3.6.1.23). Catalysed by dUTP diphosphatase: dut (RMONA_06310).
(4) dUMP => dTMP. 5,10-Methylenetetrahydrofolate + dUMP + NADPH + H+ <=> Tetrahydrofolate + dTMP + NADP+ (R06613, EC 2.1.1.148). Catalysed by thymidylate synthase (FAD): thyX (RMONA_04670).
(5) dTMP => dTDP. ATP + dTMP <=> ADP + dTDP (R02094, EC 2.7.4.9). Catalysed by dTMP kinase: tmk (RMONA_08595).
(6) dTDP <=> dTTP. ATP + dTDP <=> ADP + dTTP (R02093, EC 2.7.4.6). Catalysed by nucleoside-diphosphate kinase: ndk.

## Reaction sequence 3 (genes listed for only part of it)
(1) UMP <=> UDP. ATP + UMP <=> ADP + UDP (R00158, EC 2.7.4.22). Catalysed by uridylate kinase: pyrH (RMONA_03455).
(2) UDP <=> UTP. ATP + UDP <=> ADP + UTP (R00156, EC 2.7.4.6). Catalysed by nucleoside-diphosphate kinase: ndk.
(3) UTP => CTP. Reaction R00571 or R00573. No gene is listed for this step.
(4) CTP <=> CDP. ATP + CDP <=> ADP + CTP (R00570, EC 2.7.4.6). Catalysed by nucleoside-diphosphate kinase: ndk.

## Reaction sequence 4 (genes listed for only part of it)
(1) IMP => N6-(1,2-Dicarboxyethyl)-AMP. Reaction R01135. No gene is listed for this step.
(2) N6-(1,2-Dicarboxyethyl)-AMP => AMP. Reaction R01083. No gene is listed for this step.
(3) AMP <=> ADP. ATP + AMP <=> 2 ADP (R00127, EC 2.7.4.3). Catalysed by adenylate kinase: adk (RMONA_08115).
(4) ADP <=> ATP. ATP + NDP <=> ADP + Nucleoside triphosphate (R00331, EC 2.7.4.6). Catalysed by nucleoside-diphosphate kinase: ndk.

## Reaction sequence 5 (genes listed for only part of it)
(1) IMP => Xanthosine 5'-phosphate. Reaction R01130. No gene is listed for this step.
(2) Xanthosine 5'-phosphate => GMP. Reaction R01230 or R01231. No gene is listed for this step.
(3) GMP <=> GDP. ATP + GMP <=> ADP + GDP (R00332, EC 2.7.4.8). Catalysed by guanylate kinase: gmk (RMONA_00555).
(4) GDP <=> GTP. ATP + GDP <=> ADP + GTP (R00330, EC 2.7.4.6). Catalysed by nucleoside-diphosphate kinase: ndk.

## Further reactions
Adenosine => Inosine. Adenosine + H2O <=> Inosine + Ammonia (R01560, EC 3.5.4.4). Catalysed by purine-nucleoside/S-methyl-5'-thioadenosine phosphorylase / adenosine deaminase: yfiH (RMONA_06750).
Inosine <=> Hypoxanthine. Inosine + Orthophosphate <=> Hypoxanthine + alpha-D-Ribose 1-phosphate (R01863, EC 2.4.2.1). Catalysed by purine-nucleoside/S-methyl-5'-thioadenosine phosphorylase / adenosine deaminase: yfiH.
Guanosine <=> Guanine. Guanosine + Orthophosphate <=> Guanine + alpha-D-Ribose 1-phosphate (R02147, EC 2.4.2.1). Catalysed by purine-nucleoside/S-methyl-5'-thioadenosine phosphorylase / adenosine deaminase: yfiH.
dGTP => Deoxyguanosine. dGTP + H2O <=> Deoxyguanosine + Triphosphate (R01856, EC 3.1.5.1). Catalysed by dGTPase: dgt (RMONA_02045).
dGMP <=> dGDP. ATP + dGMP <=> ADP + dGDP (R02090, EC 2.7.4.8). Catalysed by guanylate kinase: gmk.
CMP <=> CDP. ATP + CMP <=> ADP + CDP (R00512, EC 2.7.4.25). Catalysed by CMP/dCMP kinase: cmk (RMONA_05765).
dUMP => dUDP. ATP + dUMP <=> ADP + dUDP (R02098, EC 2.7.4.9). Catalysed by dTMP kinase: tmk.
dCMP <=> dCDP. ATP + dCMP <=> ADP + dCDP (R01665, EC 2.7.4.25). Catalysed by CMP/dCMP kinase: cmk.
dCTP => dUTP. dCTP + H2O <=> dUTP + Ammonia (R02325, EC 3.5.4.13). Catalysed by dCTP deaminase: dcd (RMONA_02615).
dTTP => dTMP. dTTP + H2O <=> dTMP + Diphosphate (R11323, EC 3.6.1.-). Catalysed by nucleoside triphosphate pyrophosphatase: maf (RMONA_01300).
Adenosine <=> Adenine. Adenosine + Orthophosphate <=> Adenine + alpha-D-Ribose 1-phosphate (R01561, EC 2.4.2.1). Catalysed by purine-nucleoside/S-methyl-5'-thioadenosine phosphorylase / adenosine deaminase: yfiH.
UTP => UMP. UTP + H2O <=> UMP + Diphosphate (R00662, EC 3.6.1.-). Catalysed by nucleoside triphosphate pyrophosphatase: maf.
CTP => CMP. CTP + H2O <=> CMP + Diphosphate (R00515, EC 3.6.1.-). Catalysed by nucleoside triphosphate pyrophosphatase: maf.
dIDP <=> dITP. ATP + dIDP <=> ADP + dITP (R03530, EC 2.7.4.6). Catalysed by nucleoside-diphosphate kinase: ndk.
IDP <=> ITP. ATP + IDP <=> ADP + ITP (R00722, EC 2.7.4.6). Catalysed by nucleoside-diphosphate kinase: ndk.
dAMP <=> dADP. ATP + dAMP <=> ADP + dADP (R01547, EC 2.7.4.3). Catalysed by adenylate kinase: adk.

This pathway is Nucleotide metabolism - Rickettsia monacensis.
KEGG pathway rmc01232
Class: Pathway map

## Modules complete in this genome
Deoxyribonucleotide biosynthesis, ADP/GDP/CDP/UDP => dATP/dGTP/dCTP/dUTP (M00053)
Pyrimidine deoxyribonucleotide biosynthesis, UDP => dTTP (M00938)
